# Lysine biosynthesis - Lysinibacillus sp. RS11
KEGG pathway lyr00300
Organism: Lysinibacillus sp. RS11 (Prokaryotes > Bacteria > Bacilli > Lysinibacillus)
Genes are placed on KEGG's reference pathway by orthology. The organism may not use every step.
Only part of this genome's gene assignments is listed here.
Class: Metabolism > Amino acid metabolism

## Reactions
(2S,4S)-4-Hydroxy-2,3,4,5-tetrahydrodipicolinate => 2,3,4,5-Tetrahydrodipicolinate. 2,3,4,5-Tetrahydrodipicolinate + NAD+ + H2O <=> (2S,4S)-4-Hydroxy-2,3,4,5-tetrahydrodipicolinate + NADH + H+ (R04198, EC 1.17.1.8). Catalysed by 4-hydroxy-tetrahydrodipicolinate reductase: dapB (AB9L17_07510).
(2S,4S)-4-Hydroxy-2,3,4,5-tetrahydrodipicolinate => 2,3,4,5-Tetrahydrodipicolinate. 2,3,4,5-Tetrahydrodipicolinate + NADP+ + H2O <=> (2S,4S)-4-Hydroxy-2,3,4,5-tetrahydrodipicolinate + NADPH + H+ (R04199, EC 1.17.1.8). Catalysed by 4-hydroxy-tetrahydrodipicolinate reductase: dapB.
N-Succinyl-2-L-amino-6-oxoheptanedioate <=> N-Succinyl-LL-2,6-diaminoheptanedioate. N-Succinyl-LL-2,6-diaminoheptanedioate + 2-Oxoglutarate <=> N-Succinyl-2-L-amino-6-oxoheptanedioate + L-Glutamate (R04475, EC 2.6.1.17). Catalysed by acetylornithine/N-succinyldiaminopimelate aminotransferase: AB9L17_19035.
